One subsystem of 871324.0 (lanl/friendlyNets), a genome-scale metabolic model of Bacteroides stercorirosoris: 53 reactions and 28 genes.
The model file names no subsystems; reactions are grouped by the subsystem or pathway that their identifiers have in BiGG, VMH, KEGG or MetaCyc, so a group may be only a fragment of its pathway.

- ATP + CMP + H+ <-> ADP + CDP in the cytosol. ATP:CMP phosphotransferase (EC 2.7.4.14, 2.7.4.25), encoded by WP_117987830.1 or WP_117988407.1.
- ATP + CDP <-> ADP + CTP in the cytosol. ATP:CDP phosphotransferase (EC 2.7.4.6), encoded by WP_117988583.1.
- H2O + CTP -> PPi + CMP + 2 H+ in the cytosol. CTP diphosphohydrolase (diphosphate-forming) (EC 3.6.1.-, 3.6.1.65, 3.6.1.8), encoded by WP_117988336.1.
- CDP + trdrd -> H2O + dCDP + trdox in the cytosol. 2'-Deoxycytidine diphosphate:oxidized-thioredoxin 2'-oxidoreductase (EC 1.17.4.1), no gene assigned.
- dCDP + ATP <-> dCTP + ADP in the cytosol. ATP:dCDP phosphotransferase (EC 2.7.4.6), encoded by WP_117988583.1.
- Cytidine + dCTP <-> CMP + H+ + dCDP in the cytosol. dCTP:cytidine 5'-phosphotransferase (EC 2.7.1.48), encoded by WP_025831268.1.
- dCMP + ATP + H+ <-> ADP + dCDP in the cytosol. ATP:dCMP phosphotransferase (EC 2.7.4.14, 2.7.4.25), encoded by WP_117987830.1 or WP_117988407.1.
- Uridine + dCTP <-> H+ + UMP + dCDP in the cytosol. dCTP:uridine 5'-phosphotransferase (EC 2.7.1.48), encoded by WP_025831268.1.
- dATP + Uridine <-> UMP + dADP + H+ in the cytosol. dATP:uridine 5'-phosphotransferase (EC 2.7.1.48), encoded by WP_025831268.1.
- H2O + UMP -> Phosphate + Uridine in the cytosol. Uridine 5'-monophosphate phosphohydrolase (EC 3.1.3.5), encoded by WP_117988689.1 or WP_117988624.1 or WP_117988623.1 or WP_025831821.1.
- Uridine + TTP -> H+ + UMP + dTDP in the cytosol. dTTP:uridine 5'-phosphotransferase (EC 2.7.1.48), encoded by WP_025831268.1.
- dGTP + Uridine <-> H+ + UMP + dGDP in the cytosol. dGTP:uridine 5'-phosphotransferase (EC 2.7.1.48), encoded by WP_025831268.1.
- ATP + H+ + UMP <-> ADP + UDP in the cytosol. ATP:UMP phosphotransferase (EC 2.7.4.14, 2.7.4.22, 2.7.4.4), encoded by WP_025832988.1.
- Uridine + dUTP <-> H+ + UMP + dUDP in the cytosol. dUTP:uridine 5'-phosphotransferase (EC 2.7.1.48), encoded by WP_025831268.1.
- ITP + Uridine <-> H+ + IDP + UMP in the cytosol. ITP:uridine 5'-phosphotransferase (EC 2.7.1.48), encoded by WP_025831268.1.
- ITP + Cytidine <-> IDP + CMP + H+ in the cytosol. ITP:cytidine 5'-phosphotransferase (EC 2.7.1.48), encoded by WP_025831268.1.
- dUTP + Cytidine <-> dUDP + CMP + H+ in the cytosol. dUTP:cytidine 5'-phosphotransferase (EC 2.7.1.48), encoded by WP_025831268.1.
- ATP + dUDP <-> ADP + dUTP in the cytosol. ATP:dUDP phosphotransferase (EC 2.7.4.6), encoded by WP_117988583.1.
- H2O + dUTP -> PPi + 2 H+ + dUMP in the cytosol. dUTP nucleotidohydrolase (EC 3.6.1.19, 3.6.1.23), encoded by WP_117987085.1.
- H2O + dUMP -> Phosphate + Deoxyuridine in the cytosol. 2'-Deoxyuridine 5'-monophosphate phosphohydrolase (EC 3.1.3.5), encoded by WP_025831821.1 or WP_117988689.1 or WP_117988624.1 or WP_117988623.1 or WP_025831821.1.
- ATP + Deoxyuridine -> ADP + H+ + dUMP in the cytosol. ATP:deoxyuridine 5'-phosphotransferase (EC 2.7.1.21), encoded by WP_009131905.1.
- 5-10-Methylenetetrahydrofolate + dUMP -> dTMP + Dihydrofolate in the cytosol. 5,10-Methylenetetrahydrofolate:dUMP C-methyltransferase (EC 2.1.1.45), encoded by WP_117988413.1.
- dTMP + H2O -> Phosphate + Thymidine in the cytosol. Thymidylate 5'-phosphohydrolase (EC 3.1.3.35, 3.1.3.5), encoded by WP_025831821.1 or WP_117988689.1 or WP_117988624.1 or WP_117988623.1.
- ATP + Thymidine -> ADP + H+ + dTMP in the cytosol. ATP:thymidine 5'-phosphotransferase (EC 2.7.1.21), encoded by WP_009131905.1.
- ATP + H+ + dTMP -> ADP + dTDP in the cytosol. ATP:dTMP phosphotransferase (EC 2.7.4.12, 2.7.4.13, 2.7.4.9), no gene assigned.
- ATP + dTDP <-> ADP + TTP in the cytosol. ATP:dTDP phosphotransferase (EC 2.7.4.6), encoded by WP_117988583.1.
- TTP + Cytidine -> CMP + H+ + dTDP in the cytosol. dTTP:cytidine 5'-phosphotransferase (EC 2.7.1.48), encoded by WP_025831268.1.
- Phosphate + Deoxyuridine <-> Uracil + deoxyribose-1-phosphate in the cytosol. deoxyuridine:orthophosphate 2-deoxy-D-ribosyltransferase (EC 2.4.2.1, 2.4.2.23, 2.4.2.3), encoded by WP_073314217.1 or WP_117723545.1.
- Uracil + PRPP -> PPi + H+ + UMP in the cytosol. UMP:diphosphate phospho-alpha-D-ribosyltransferase (EC 2.4.2.9), encoded by WP_025831872.1.
- dGTP + Cytidine <-> CMP + H+ + dGDP in the cytosol. dGTP:cytidine 5'-phosphotransferase (EC 2.7.1.48), encoded by WP_025831268.1.
- UTP + Uridine -> UDP + H+ + UMP in the cytosol. UTP:uridine 5'-phosphotransferase (EC 2.7.1.48), encoded by WP_025831268.1.
- GTP + Uridine -> GDP + H+ + UMP in the cytosol. GTP:uridine 5'-phosphotransferase (EC 2.7.1.48), encoded by WP_025831268.1.
- ATP + Uridine -> ADP + H+ + UMP in the cytosol. ATP:uridine 5'-phosphotransferase (EC 2.7.1.48), encoded by WP_025831268.1.
- dATP + Cytidine <-> CMP + H+ + dADP in the cytosol. dATP:cytidine 5'-phosphotransferase (EC 2.7.1.48), encoded by WP_025831268.1.
- NADPH + H+ + trdox <-> NADP + trdrd in the cytosol. NADPH:oxidized-thioredoxin oxidoreductase (EC 1.6.4.5, 1.8.1.9), encoded by WP_181999519.1.
- 2'-Deoxy-5-hydroxymethylcytidine-5'-diphosphate + ATP -> 2'-Deoxy-5-hydroxymethylcytidine-5'-triphosphate + ADP in the cytosol. ATP:2'-deoxy-5-hydroxymethylcytidine-5'-diphosphate phosphotransferase (EC 2.7.4.6), encoded by WP_117988583.1.
- H2O + dCMP -> Deoxycytidine + Phosphate in the cytosol. 2'-Deoxycytidine 5'-monophosphate phosphohydrolase (EC 3.1.3.-, 3.1.3.5), encoded by WP_025831821.1 or WP_117988689.1 or WP_117988624.1 or WP_117988623.1.
- H2O + H+ + Deoxycytidine -> NH3 + Deoxyuridine in the cytosol. Deoxycytidine aminohydrolase (EC 3.5.4.14, 3.5.4.5), encoded by WP_025832838.1.
- H2O + H+ + dCMP -> dUMP + NH3 in the cytosol. dCMP aminohydrolase (EC 3.5.4.12), encoded by WP_117988153.1.
- H2O + S-Dihydroorotate <-> N-Carbamoyl-L-aspartate + H+ in the cytosol. (S)-Dihydroorotate amidohydrolase (EC 3.5.2.3), encoded by WP_025831467.1.
- H2O + CMP -> Phosphate + Cytidine in the cytosol. Cytidine-5'-monophosphate phosphohydrolase (EC 3.1.3.5, 3.1.3.91), encoded by WP_025831821.1 or WP_117988689.1 or WP_117988624.1 or WP_117988623.1.
- GTP + Cytidine -> GDP + CMP + H+ in the cytosol. GTP:cytidine 5'-phosphotransferase (EC 2.7.1.-, 2.7.1.48), encoded by WP_025831268.1.
- ATP + Cytidine -> ADP + CMP + H+ in the cytosol. ATP:cytidine 5'-phosphotransferase (EC 2.7.1.-, 2.7.1.213, 2.7.1.48), encoded by WP_025831268.1.
- UTP + Cytidine -> UDP + CMP + H+ in the cytosol. UTP:cytidine 5'-phosphotransferase (EC 2.7.1.48), encoded by WP_025831268.1.
- H2O + H+ + Cytidine -> NH3 + Uridine in the cytosol. Cytidine aminohydrolase (EC 3.5.4.5), encoded by WP_025832838.1.
- H2O + 2 ATP + L-Glutamine + H2CO3 -> 2 ADP + Phosphate + L-Glutamate + 2 H+ + Carbamoylphosphate in the cytosol. hydrogen-carbonate:L-glutamine amido-ligase (ADP-forming, carbamate-phosphorylating) (EC 6.3.5.5), encoded by (WP_073313608.1 or WP_117987127.1) and WP_117987126.1.
- L-Aspartate + Carbamoylphosphate -> Phosphate + H+ + N-Carbamoyl-L-aspartate in the cytosol. Carbamoyl-phosphate:L-aspartate carbamoyltransferase (EC 2.1.3.2), encoded by WP_025832647.1.
- NAD + S-Dihydroorotate <-> NADH + H+ + Orotate in the cytosol. (S)-dihydroorotate:NAD+ oxidoreductase (EC 1.3.1.14, 1.3.3.2), encoded by WP_117987164.1 or WP_117987163.1.
- PRPP + Orotate -> Orotidylic acid + PPi + H+ in the cytosol. Orotidine-5'-phosphate:diphosphate phospho-alpha-D-ribosyl-transferase (EC 2.4.2.10), encoded by WP_025834715.1.
- ATP + UDP <-> ADP + UTP in the cytosol. ATP:UDP phosphotransferase (EC 2.7.4.6), encoded by WP_117988583.1.
- H2O + UTP -> PPi + 2 H+ + UMP in the cytosol. Uridine triphosphate pyrophosphohydrolase (EC 3.6.1.19, 3.6.1.8), encoded by WP_117988336.1.
- H2O + ATP + L-Glutamine + UTP -> ADP + Phosphate + L-Glutamate + CTP + 2 H+ in the cytosol. UTP:L-glutamine amido-ligase (ADP-forming) (EC 6.3.4.2), encoded by WP_117987714.1.
- ATP + NH3 + UTP -> ADP + Phosphate + CTP + 2 H+ in the cytosol. UTP:ammonia ligase(ADP-forming) (EC 6.3.4.2), encoded by WP_117987714.1.

Subsystem: Pyrimidine metabolism